Probable phospholipid-transporting ATPase IIA (gene ATP9A, UniProt O75110, HMDBP01220, locus 20q13.2); also called ATPase class II type 9A (part 16 of 22)

Organism: Homo sapiens

Associated metabolites
PA(20:4(5E,8Z,12Z,14Z)-OH(11R)/i-22:0); PA(20:4(5E,8Z,12Z,14Z)-OH(11R)/i-24:0); PA(20:4(5E,8Z,12Z,14Z)-OH(11R)/P-16:0); PA(20:4(5Z,7E,11Z,14Z)-OH(9)/10:0); PA(20:4(5Z,7E,11Z,14Z)-OH(9)/12:0); PA(20:4(5Z,7E,11Z,14Z)-OH(9)/13:0); PA(20:4(5Z,7E,11Z,14Z)-OH(9)/14:0); PA(20:4(5Z,7E,11Z,14Z)-OH(9)/14:1(9Z)); PA(20:4(5Z,7E,11Z,14Z)-OH(9)/15:0); PA(20:4(5Z,7E,11Z,14Z)-OH(9)/16:0); PA(20:4(5Z,7E,11Z,14Z)-OH(9)/16:1(9Z)); PA(20:4(5Z,7E,11Z,14Z)-OH(9)/17:0); PA(20:4(5Z,7E,11Z,14Z)-OH(9)/18:0); PA(20:4(5Z,7E,11Z,14Z)-OH(9)/18:1(11Z)); PA(20:4(5Z,7E,11Z,14Z)-OH(9)/18:1(9Z)); PA(20:4(5Z,7E,11Z,14Z)-OH(9)/18:2(9Z,11Z)); PA(20:4(5Z,7E,11Z,14Z)-OH(9)/18:2(9Z,12Z)); PA(20:4(5Z,7E,11Z,14Z)-OH(9)/18:3(6Z,9Z,12Z)); PA(20:4(5Z,7E,11Z,14Z)-OH(9)/18:3(9Z,12Z,15Z)); PA(20:4(5Z,7E,11Z,14Z)-OH(9)/18:4(6Z,9Z,12Z,15Z)); PA(20:4(5Z,7E,11Z,14Z)-OH(9)/19:0); PA(20:4(5Z,7E,11Z,14Z)-OH(9)/19:2(10Z,13Z)); PA(20:4(5Z,7E,11Z,14Z)-OH(9)/20:0); PA(20:4(5Z,7E,11Z,14Z)-OH(9)/20:1(11Z)); PA(20:4(5Z,7E,11Z,14Z)-OH(9)/20:2(11Z,14Z)); PA(20:4(5Z,7E,11Z,14Z)-OH(9)/20:3(5Z,8Z,11Z)); PA(20:4(5Z,7E,11Z,14Z)-OH(9)/20:3(8Z,11Z,14Z)); PA(20:4(5Z,7E,11Z,14Z)-OH(9)/20:4(5Z,8Z,11Z,14Z)); PA(20:4(5Z,7E,11Z,14Z)-OH(9)/20:4(8Z,11Z,14Z,17Z)); PA(20:4(5Z,7E,11Z,14Z)-OH(9)/20:5(5Z,8Z,11Z,14Z,17Z)); PA(20:4(5Z,7E,11Z,14Z)-OH(9)/21:0); PA(20:4(5Z,7E,11Z,14Z)-OH(9)/22:0); PA(20:4(5Z,7E,11Z,14Z)-OH(9)/22:1(13Z)); PA(20:4(5Z,7E,11Z,14Z)-OH(9)/22:2(13Z,16Z)); PA(20:4(5Z,7E,11Z,14Z)-OH(9)/22:4(7Z,10Z,13Z,16Z)); PA(20:4(5Z,7E,11Z,14Z)-OH(9)/22:5(4Z,7Z,10Z,13Z,16Z)); PA(20:4(5Z,7E,11Z,14Z)-OH(9)/22:5(7Z,10Z,13Z,16Z,19Z)); PA(20:4(5Z,7E,11Z,14Z)-OH(9)/22:6(4Z,7Z,10Z,13Z,16Z,19Z)); PA(20:4(5Z,7E,11Z,14Z)-OH(9)/24:0); PA(20:4(5Z,7E,11Z,14Z)-OH(9)/24:1(15Z)); PA(20:4(5Z,7E,11Z,14Z)-OH(9)/2:0); PA(20:4(5Z,7E,11Z,14Z)-OH(9)/8:0); PA(20:4(5Z,7E,11Z,14Z)-OH(9)/a-13:0); PA(20:4(5Z,7E,11Z,14Z)-OH(9)/a-15:0); PA(20:4(5Z,7E,11Z,14Z)-OH(9)/a-17:0); PA(20:4(5Z,7E,11Z,14Z)-OH(9)/a-21:0); PA(20:4(5Z,7E,11Z,14Z)-OH(9)/a-25:0); PA(20:4(5Z,7E,11Z,14Z)-OH(9)/i-12:0); PA(20:4(5Z,7E,11Z,14Z)-OH(9)/i-13:0); PA(20:4(5Z,7E,11Z,14Z)-OH(9)/i-14:0); PA(20:4(5Z,7E,11Z,14Z)-OH(9)/i-15:0); PA(20:4(5Z,7E,11Z,14Z)-OH(9)/i-16:0); PA(20:4(5Z,7E,11Z,14Z)-OH(9)/i-17:0); PA(20:4(5Z,7E,11Z,14Z)-OH(9)/i-18:0); PA(20:4(5Z,7E,11Z,14Z)-OH(9)/i-19:0); PA(20:4(5Z,7E,11Z,14Z)-OH(9)/i-20:0); PA(20:4(5Z,7E,11Z,14Z)-OH(9)/i-21:0); PA(20:4(5Z,7E,11Z,14Z)-OH(9)/i-22:0); PA(20:4(5Z,7E,11Z,14Z)-OH(9)/i-24:0); PA(20:4(5Z,7E,11Z,14Z)-OH(9)/P-16:0); PA(20:4(5Z,8Z,10E,14Z)-OH(12S)/10:0); PA(20:4(5Z,8Z,10E,14Z)-OH(12S)/12:0); PA(20:4(5Z,8Z,10E,14Z)-OH(12S)/13:0); PA(20:4(5Z,8Z,10E,14Z)-OH(12S)/14:0); PA(20:4(5Z,8Z,10E,14Z)-OH(12S)/14:1(9Z)); PA(20:4(5Z,8Z,10E,14Z)-OH(12S)/15:0); PA(20:4(5Z,8Z,10E,14Z)-OH(12S)/16:0); PA(20:4(5Z,8Z,10E,14Z)-OH(12S)/16:1(9Z)); PA(20:4(5Z,8Z,10E,14Z)-OH(12S)/17:0); PA(20:4(5Z,8Z,10E,14Z)-OH(12S)/18:0); PA(20:4(5Z,8Z,10E,14Z)-OH(12S)/18:1(11Z)); PA(20:4(5Z,8Z,10E,14Z)-OH(12S)/18:1(9Z)); PA(20:4(5Z,8Z,10E,14Z)-OH(12S)/18:2(9Z,11Z)); PA(20:4(5Z,8Z,10E,14Z)-OH(12S)/18:2(9Z,12Z)); PA(20:4(5Z,8Z,10E,14Z)-OH(12S)/18:3(6Z,9Z,12Z)); PA(20:4(5Z,8Z,10E,14Z)-OH(12S)/18:3(9Z,12Z,15Z)); PA(20:4(5Z,8Z,10E,14Z)-OH(12S)/18:4(6Z,9Z,12Z,15Z)); PA(20:4(5Z,8Z,10E,14Z)-OH(12S)/19:0); PA(20:4(5Z,8Z,10E,14Z)-OH(12S)/19:2(10Z,13Z)); PA(20:4(5Z,8Z,10E,14Z)-OH(12S)/20:0); PA(20:4(5Z,8Z,10E,14Z)-OH(12S)/20:1(11Z)); PA(20:4(5Z,8Z,10E,14Z)-OH(12S)/20:2(11Z,14Z)); PA(20:4(5Z,8Z,10E,14Z)-OH(12S)/20:3(5Z,8Z,11Z)); PA(20:4(5Z,8Z,10E,14Z)-OH(12S)/20:3(8Z,11Z,14Z)); PA(20:4(5Z,8Z,10E,14Z)-OH(12S)/20:4(5Z,8Z,11Z,14Z)); PA(20:4(5Z,8Z,10E,14Z)-OH(12S)/20:4(8Z,11Z,14Z,17Z)); PA(20:4(5Z,8Z,10E,14Z)-OH(12S)/20:5(5Z,8Z,11Z,14Z,17Z)); PA(20:4(5Z,8Z,10E,14Z)-OH(12S)/21:0); PA(20:4(5Z,8Z,10E,14Z)-OH(12S)/22:0); PA(20:4(5Z,8Z,10E,14Z)-OH(12S)/22:1(13Z)); PA(20:4(5Z,8Z,10E,14Z)-OH(12S)/22:2(13Z,16Z)); PA(20:4(5Z,8Z,10E,14Z)-OH(12S)/22:4(7Z,10Z,13Z,16Z)); PA(20:4(5Z,8Z,10E,14Z)-OH(12S)/22:5(4Z,7Z,10Z,13Z,16Z)); PA(20:4(5Z,8Z,10E,14Z)-OH(12S)/22:5(7Z,10Z,13Z,16Z,19Z)); PA(20:4(5Z,8Z,10E,14Z)-OH(12S)/22:6(4Z,7Z,10Z,13Z,16Z,19Z)); PA(20:4(5Z,8Z,10E,14Z)-OH(12S)/24:0); PA(20:4(5Z,8Z,10E,14Z)-OH(12S)/24:1(15Z)); PA(20:4(5Z,8Z,10E,14Z)-OH(12S)/2:0); PA(20:4(5Z,8Z,10E,14Z)-OH(12S)/8:0); PA(20:4(5Z,8Z,10E,14Z)-OH(12S)/a-13:0); PA(20:4(5Z,8Z,10E,14Z)-OH(12S)/a-15:0); PA(20:4(5Z,8Z,10E,14Z)-OH(12S)/a-17:0); PA(20:4(5Z,8Z,10E,14Z)-OH(12S)/a-21:0); PA(20:4(5Z,8Z,10E,14Z)-OH(12S)/a-25:0); PA(20:4(5Z,8Z,10E,14Z)-OH(12S)/i-12:0); PA(20:4(5Z,8Z,10E,14Z)-OH(12S)/i-13:0); PA(20:4(5Z,8Z,10E,14Z)-OH(12S)/i-14:0); PA(20:4(5Z,8Z,10E,14Z)-OH(12S)/i-15:0); PA(20:4(5Z,8Z,10E,14Z)-OH(12S)/i-16:0); PA(20:4(5Z,8Z,10E,14Z)-OH(12S)/i-17:0); PA(20:4(5Z,8Z,10E,14Z)-OH(12S)/i-18:0); PA(20:4(5Z,8Z,10E,14Z)-OH(12S)/i-19:0); PA(20:4(5Z,8Z,10E,14Z)-OH(12S)/i-20:0); PA(20:4(5Z,8Z,10E,14Z)-OH(12S)/i-21:0); PA(20:4(5Z,8Z,10E,14Z)-OH(12S)/i-22:0); PA(20:4(5Z,8Z,10E,14Z)-OH(12S)/i-24:0); PA(20:4(5Z,8Z,10E,14Z)-OH(12S)/P-16:0); PA(20:4(5Z,8Z,11Z,13E)+=O(15)/10:0); PA(20:4(5Z,8Z,11Z,13E)+=O(15)/12:0); PA(20:4(5Z,8Z,11Z,13E)+=O(15)/13:0); PA(20:4(5Z,8Z,11Z,13E)+=O(15)/14:0); PA(20:4(5Z,8Z,11Z,13E)+=O(15)/14:1(9Z)); PA(20:4(5Z,8Z,11Z,13E)+=O(15)/15:0); PA(20:4(5Z,8Z,11Z,13E)+=O(15)/16:0); PA(20:4(5Z,8Z,11Z,13E)+=O(15)/16:1(9Z)); PA(20:4(5Z,8Z,11Z,13E)+=O(15)/17:0); PA(20:4(5Z,8Z,11Z,13E)+=O(15)/18:0); PA(20:4(5Z,8Z,11Z,13E)+=O(15)/18:1(11Z)); PA(20:4(5Z,8Z,11Z,13E)+=O(15)/18:1(9Z)); PA(20:4(5Z,8Z,11Z,13E)+=O(15)/18:2(9Z,11Z)); PA(20:4(5Z,8Z,11Z,13E)+=O(15)/18:2(9Z,12Z)); PA(20:4(5Z,8Z,11Z,13E)+=O(15)/18:3(6Z,9Z,12Z)); PA(20:4(5Z,8Z,11Z,13E)+=O(15)/18:3(9Z,12Z,15Z)); PA(20:4(5Z,8Z,11Z,13E)+=O(15)/18:4(6Z,9Z,12Z,15Z)); PA(20:4(5Z,8Z,11Z,13E)+=O(15)/19:0); PA(20:4(5Z,8Z,11Z,13E)+=O(15)/19:2(10Z,13Z)); PA(20:4(5Z,8Z,11Z,13E)+=O(15)/20:0); PA(20:4(5Z,8Z,11Z,13E)+=O(15)/20:1(11Z)); PA(20:4(5Z,8Z,11Z,13E)+=O(15)/20:2(11Z,14Z)); PA(20:4(5Z,8Z,11Z,13E)+=O(15)/20:3(5Z,8Z,11Z)); PA(20:4(5Z,8Z,11Z,13E)+=O(15)/20:3(8Z,11Z,14Z)); PA(20:4(5Z,8Z,11Z,13E)+=O(15)/20:4(5Z,8Z,11Z,14Z)); PA(20:4(5Z,8Z,11Z,13E)+=O(15)/20:4(8Z,11Z,14Z,17Z)); PA(20:4(5Z,8Z,11Z,13E)+=O(15)/20:5(5Z,8Z,11Z,14Z,17Z)); PA(20:4(5Z,8Z,11Z,13E)+=O(15)/21:0); PA(20:4(5Z,8Z,11Z,13E)+=O(15)/22:0); PA(20:4(5Z,8Z,11Z,13E)+=O(15)/22:1(13Z)); PA(20:4(5Z,8Z,11Z,13E)+=O(15)/22:2(13Z,16Z)); PA(20:4(5Z,8Z,11Z,13E)+=O(15)/22:4(7Z,10Z,13Z,16Z)); PA(20:4(5Z,8Z,11Z,13E)+=O(15)/22:5(4Z,7Z,10Z,13Z,16Z)); PA(20:4(5Z,8Z,11Z,13E)+=O(15)/22:5(7Z,10Z,13Z,16Z,19Z)); PA(20:4(5Z,8Z,11Z,13E)+=O(15)/22:6(4Z,7Z,10Z,13Z,16Z,19Z)); PA(20:4(5Z,8Z,11Z,13E)+=O(15)/24:0); PA(20:4(5Z,8Z,11Z,13E)+=O(15)/24:1(15Z)); PA(20:4(5Z,8Z,11Z,13E)+=O(15)/2:0); PA(20:4(5Z,8Z,11Z,13E)+=O(15)/8:0); PA(20:4(5Z,8Z,11Z,13E)+=O(15)/a-13:0); PA(20:4(5Z,8Z,11Z,13E)+=O(15)/a-15:0); PA(20:4(5Z,8Z,11Z,13E)+=O(15)/a-17:0); PA(20:4(5Z,8Z,11Z,13E)+=O(15)/a-21:0); PA(20:4(5Z,8Z,11Z,13E)+=O(15)/a-25:0); PA(20:4(5Z,8Z,11Z,13E)+=O(15)/i-12:0); PA(20:4(5Z,8Z,11Z,13E)+=O(15)/i-13:0); PA(20:4(5Z,8Z,11Z,13E)+=O(15)/i-14:0); PA(20:4(5Z,8Z,11Z,13E)+=O(15)/i-15:0); PA(20:4(5Z,8Z,11Z,13E)+=O(15)/i-16:0); PA(20:4(5Z,8Z,11Z,13E)+=O(15)/i-17:0); PA(20:4(5Z,8Z,11Z,13E)+=O(15)/i-18:0); PA(20:4(5Z,8Z,11Z,13E)+=O(15)/i-19:0); PA(20:4(5Z,8Z,11Z,13E)+=O(15)/i-20:0); PA(20:4(5Z,8Z,11Z,13E)+=O(15)/i-21:0); PA(20:4(5Z,8Z,11Z,13E)+=O(15)/i-22:0); PA(20:4(5Z,8Z,11Z,13E)+=O(15)/i-24:0); PA(20:4(5Z,8Z,11Z,13E)+=O(15)/P-16:0); PA(20:4(5Z,8Z,11Z,13E)-OH(15S)/10:0); PA(20:4(5Z,8Z,11Z,13E)-OH(15S)/12:0); PA(20:4(5Z,8Z,11Z,13E)-OH(15S)/13:0); PA(20:4(5Z,8Z,11Z,13E)-OH(15S)/14:0); PA(20:4(5Z,8Z,11Z,13E)-OH(15S)/14:1(9Z)); PA(20:4(5Z,8Z,11Z,13E)-OH(15S)/15:0); PA(20:4(5Z,8Z,11Z,13E)-OH(15S)/16:0); PA(20:4(5Z,8Z,11Z,13E)-OH(15S)/16:1(9Z)); PA(20:4(5Z,8Z,11Z,13E)-OH(15S)/17:0); PA(20:4(5Z,8Z,11Z,13E)-OH(15S)/18:0); PA(20:4(5Z,8Z,11Z,13E)-OH(15S)/18:1(11Z)); PA(20:4(5Z,8Z,11Z,13E)-OH(15S)/18:1(9Z)); PA(20:4(5Z,8Z,11Z,13E)-OH(15S)/18:2(9Z,11Z)); PA(20:4(5Z,8Z,11Z,13E)-OH(15S)/18:2(9Z,12Z)); PA(20:4(5Z,8Z,11Z,13E)-OH(15S)/18:3(6Z,9Z,12Z)); PA(20:4(5Z,8Z,11Z,13E)-OH(15S)/18:3(9Z,12Z,15Z)); PA(20:4(5Z,8Z,11Z,13E)-OH(15S)/18:4(6Z,9Z,12Z,15Z)); PA(20:4(5Z,8Z,11Z,13E)-OH(15S)/19:0); PA(20:4(5Z,8Z,11Z,13E)-OH(15S)/19:2(10Z,13Z)); PA(20:4(5Z,8Z,11Z,13E)-OH(15S)/20:0); PA(20:4(5Z,8Z,11Z,13E)-OH(15S)/20:1(11Z)); PA(20:4(5Z,8Z,11Z,13E)-OH(15S)/20:2(11Z,14Z)); PA(20:4(5Z,8Z,11Z,13E)-OH(15S)/20:3(5Z,8Z,11Z)); PA(20:4(5Z,8Z,11Z,13E)-OH(15S)/20:3(8Z,11Z,14Z)); PA(20:4(5Z,8Z,11Z,13E)-OH(15S)/20:4(5Z,8Z,11Z,14Z)); PA(20:4(5Z,8Z,11Z,13E)-OH(15S)/20:4(8Z,11Z,14Z,17Z)); PA(20:4(5Z,8Z,11Z,13E)-OH(15S)/20:5(5Z,8Z,11Z,14Z,17Z)); PA(20:4(5Z,8Z,11Z,13E)-OH(15S)/21:0); PA(20:4(5Z,8Z,11Z,13E)-OH(15S)/22:0); PA(20:4(5Z,8Z,11Z,13E)-OH(15S)/22:1(13Z)); PA(20:4(5Z,8Z,11Z,13E)-OH(15S)/22:2(13Z,16Z)); PA(20:4(5Z,8Z,11Z,13E)-OH(15S)/22:4(7Z,10Z,13Z,16Z)); PA(20:4(5Z,8Z,11Z,13E)-OH(15S)/22:5(4Z,7Z,10Z,13Z,16Z)); PA(20:4(5Z,8Z,11Z,13E)-OH(15S)/22:5(7Z,10Z,13Z,16Z,19Z)); PA(20:4(5Z,8Z,11Z,13E)-OH(15S)/22:6(4Z,7Z,10Z,13Z,16Z,19Z)); PA(20:4(5Z,8Z,11Z,13E)-OH(15S)/24:0); PA(20:4(5Z,8Z,11Z,13E)-OH(15S)/24:1(15Z)); PA(20:4(5Z,8Z,11Z,13E)-OH(15S)/2:0); PA(20:4(5Z,8Z,11Z,13E)-OH(15S)/8:0); PA(20:4(5Z,8Z,11Z,13E)-OH(15S)/a-13:0); PA(20:4(5Z,8Z,11Z,13E)-OH(15S)/a-15:0); PA(20:4(5Z,8Z,11Z,13E)-OH(15S)/a-17:0); PA(20:4(5Z,8Z,11Z,13E)-OH(15S)/a-21:0); PA(20:4(5Z,8Z,11Z,13E)-OH(15S)/a-25:0); PA(20:4(5Z,8Z,11Z,13E)-OH(15S)/i-12:0); PA(20:4(5Z,8Z,11Z,13E)-OH(15S)/i-13:0); PA(20:4(5Z,8Z,11Z,13E)-OH(15S)/i-14:0); PA(20:4(5Z,8Z,11Z,13E)-OH(15S)/i-15:0); PA(20:4(5Z,8Z,11Z,13E)-OH(15S)/i-16:0); PA(20:4(5Z,8Z,11Z,13E)-OH(15S)/i-17:0); PA(20:4(5Z,8Z,11Z,13E)-OH(15S)/i-18:0); PA(20:4(5Z,8Z,11Z,13E)-OH(15S)/i-19:0); PA(20:4(5Z,8Z,11Z,13E)-OH(15S)/i-20:0); PA(20:4(5Z,8Z,11Z,13E)-OH(15S)/i-21:0); PA(20:4(5Z,8Z,11Z,13E)-OH(15S)/i-22:0); PA(20:4(5Z,8Z,11Z,13E)-OH(15S)/i-24:0); PA(20:4(5Z,8Z,11Z,13E)-OH(15S)/P-16:0); PA(20:4(5Z,8Z,11Z,14Z)-OH(16R)/10:0); PA(20:4(5Z,8Z,11Z,14Z)-OH(16R)/12:0); PA(20:4(5Z,8Z,11Z,14Z)-OH(16R)/13:0); PA(20:4(5Z,8Z,11Z,14Z)-OH(16R)/14:0); PA(20:4(5Z,8Z,11Z,14Z)-OH(16R)/14:1(9Z)); PA(20:4(5Z,8Z,11Z,14Z)-OH(16R)/15:0); PA(20:4(5Z,8Z,11Z,14Z)-OH(16R)/16:0); PA(20:4(5Z,8Z,11Z,14Z)-OH(16R)/16:1(9Z)); PA(20:4(5Z,8Z,11Z,14Z)-OH(16R)/17:0); PA(20:4(5Z,8Z,11Z,14Z)-OH(16R)/18:0); PA(20:4(5Z,8Z,11Z,14Z)-OH(16R)/18:1(11Z)); PA(20:4(5Z,8Z,11Z,14Z)-OH(16R)/18:1(9Z)); PA(20:4(5Z,8Z,11Z,14Z)-OH(16R)/18:2(9Z,11Z)); PA(20:4(5Z,8Z,11Z,14Z)-OH(16R)/18:2(9Z,12Z)); PA(20:4(5Z,8Z,11Z,14Z)-OH(16R)/18:3(6Z,9Z,12Z)); PA(20:4(5Z,8Z,11Z,14Z)-OH(16R)/18:3(9Z,12Z,15Z)); PA(20:4(5Z,8Z,11Z,14Z)-OH(16R)/18:4(6Z,9Z,12Z,15Z)); PA(20:4(5Z,8Z,11Z,14Z)-OH(16R)/19:0); PA(20:4(5Z,8Z,11Z,14Z)-OH(16R)/19:2(10Z,13Z)); PA(20:4(5Z,8Z,11Z,14Z)-OH(16R)/20:0); PA(20:4(5Z,8Z,11Z,14Z)-OH(16R)/20:1(11Z)); PA(20:4(5Z,8Z,11Z,14Z)-OH(16R)/20:2(11Z,14Z)); PA(20:4(5Z,8Z,11Z,14Z)-OH(16R)/20:3(5Z,8Z,11Z)); PA(20:4(5Z,8Z,11Z,14Z)-OH(16R)/20:3(8Z,11Z,14Z)); PA(20:4(5Z,8Z,11Z,14Z)-OH(16R)/20:4(5Z,8Z,11Z,14Z)); PA(20:4(5Z,8Z,11Z,14Z)-OH(16R)/20:4(8Z,11Z,14Z,17Z)); PA(20:4(5Z,8Z,11Z,14Z)-OH(16R)/20:5(5Z,8Z,11Z,14Z,17Z)); PA(20:4(5Z,8Z,11Z,14Z)-OH(16R)/21:0); PA(20:4(5Z,8Z,11Z,14Z)-OH(16R)/22:0); PA(20:4(5Z,8Z,11Z,14Z)-OH(16R)/22:1(13Z)); PA(20:4(5Z,8Z,11Z,14Z)-OH(16R)/22:2(13Z,16Z)); PA(20:4(5Z,8Z,11Z,14Z)-OH(16R)/22:4(7Z,10Z,13Z,16Z)); PA(20:4(5Z,8Z,11Z,14Z)-OH(16R)/22:5(4Z,7Z,10Z,13Z,16Z)); PA(20:4(5Z,8Z,11Z,14Z)-OH(16R)/22:5(7Z,10Z,13Z,16Z,19Z)); PA(20:4(5Z,8Z,11Z,14Z)-OH(16R)/22:6(4Z,7Z,10Z,13Z,16Z,19Z)); PA(20:4(5Z,8Z,11Z,14Z)-OH(16R)/24:0); PA(20:4(5Z,8Z,11Z,14Z)-OH(16R)/24:1(15Z)); PA(20:4(5Z,8Z,11Z,14Z)-OH(16R)/2:0); PA(20:4(5Z,8Z,11Z,14Z)-OH(16R)/8:0); PA(20:4(5Z,8Z,11Z,14Z)-OH(16R)/a-13:0); PA(20:4(5Z,8Z,11Z,14Z)-OH(16R)/a-15:0); PA(20:4(5Z,8Z,11Z,14Z)-OH(16R)/a-17:0); PA(20:4(5Z,8Z,11Z,14Z)-OH(16R)/a-21:0); PA(20:4(5Z,8Z,11Z,14Z)-OH(16R)/a-25:0); PA(20:4(5Z,8Z,11Z,14Z)-OH(16R)/i-12:0); PA(20:4(5Z,8Z,11Z,14Z)-OH(16R)/i-13:0); PA(20:4(5Z,8Z,11Z,14Z)-OH(16R)/i-14:0); PA(20:4(5Z,8Z,11Z,14Z)-OH(16R)/i-15:0); PA(20:4(5Z,8Z,11Z,14Z)-OH(16R)/i-16:0); PA(20:4(5Z,8Z,11Z,14Z)-OH(16R)/i-17:0); PA(20:4(5Z,8Z,11Z,14Z)-OH(16R)/i-18:0); PA(20:4(5Z,8Z,11Z,14Z)-OH(16R)/i-19:0); PA(20:4(5Z,8Z,11Z,14Z)-OH(16R)/i-20:0); PA(20:4(5Z,8Z,11Z,14Z)-OH(16R)/i-21:0); PA(20:4(5Z,8Z,11Z,14Z)-OH(16R)/i-22:0); PA(20:4(5Z,8Z,11Z,14Z)-OH(16R)/i-24:0); PA(20:4(5Z,8Z,11Z,14Z)-OH(16R)/P-16:0); PA(20:4(5Z,8Z,11Z,14Z)-OH(17)/10:0); PA(20:4(5Z,8Z,11Z,14Z)-OH(17)/12:0); PA(20:4(5Z,8Z,11Z,14Z)-OH(17)/13:0); PA(20:4(5Z,8Z,11Z,14Z)-OH(17)/14:0); PA(20:4(5Z,8Z,11Z,14Z)-OH(17)/14:1(9Z)); PA(20:4(5Z,8Z,11Z,14Z)-OH(17)/15:0); PA(20:4(5Z,8Z,11Z,14Z)-OH(17)/16:0); PA(20:4(5Z,8Z,11Z,14Z)-OH(17)/16:1(9Z)); PA(20:4(5Z,8Z,11Z,14Z)-OH(17)/17:0); PA(20:4(5Z,8Z,11Z,14Z)-OH(17)/18:0); PA(20:4(5Z,8Z,11Z,14Z)-OH(17)/18:1(11Z)); PA(20:4(5Z,8Z,11Z,14Z)-OH(17)/18:1(9Z)); PA(20:4(5Z,8Z,11Z,14Z)-OH(17)/18:2(9Z,11Z)); PA(20:4(5Z,8Z,11Z,14Z)-OH(17)/18:2(9Z,12Z)); PA(20:4(5Z,8Z,11Z,14Z)-OH(17)/18:3(6Z,9Z,12Z)); PA(20:4(5Z,8Z,11Z,14Z)-OH(17)/18:3(9Z,12Z,15Z)); PA(20:4(5Z,8Z,11Z,14Z)-OH(17)/18:4(6Z,9Z,12Z,15Z)); PA(20:4(5Z,8Z,11Z,14Z)-OH(17)/19:0); PA(20:4(5Z,8Z,11Z,14Z)-OH(17)/19:2(10Z,13Z)); PA(20:4(5Z,8Z,11Z,14Z)-OH(17)/20:0); PA(20:4(5Z,8Z,11Z,14Z)-OH(17)/20:1(11Z)); PA(20:4(5Z,8Z,11Z,14Z)-OH(17)/20:2(11Z,14Z)); PA(20:4(5Z,8Z,11Z,14Z)-OH(17)/20:3(5Z,8Z,11Z)); PA(20:4(5Z,8Z,11Z,14Z)-OH(17)/20:3(8Z,11Z,14Z)); PA(20:4(5Z,8Z,11Z,14Z)-OH(17)/20:4(5Z,8Z,11Z,14Z)); PA(20:4(5Z,8Z,11Z,14Z)-OH(17)/20:4(8Z,11Z,14Z,17Z)); PA(20:4(5Z,8Z,11Z,14Z)-OH(17)/20:5(5Z,8Z,11Z,14Z,17Z)); PA(20:4(5Z,8Z,11Z,14Z)-OH(17)/21:0); PA(20:4(5Z,8Z,11Z,14Z)-OH(17)/22:0); PA(20:4(5Z,8Z,11Z,14Z)-OH(17)/22:1(13Z)); PA(20:4(5Z,8Z,11Z,14Z)-OH(17)/22:2(13Z,16Z)); PA(20:4(5Z,8Z,11Z,14Z)-OH(17)/22:4(7Z,10Z,13Z,16Z)); PA(20:4(5Z,8Z,11Z,14Z)-OH(17)/22:5(4Z,7Z,10Z,13Z,16Z)); PA(20:4(5Z,8Z,11Z,14Z)-OH(17)/22:5(7Z,10Z,13Z,16Z,19Z)); PA(20:4(5Z,8Z,11Z,14Z)-OH(17)/22:6(4Z,7Z,10Z,13Z,16Z,19Z)); PA(20:4(5Z,8Z,11Z,14Z)-OH(17)/24:0); PA(20:4(5Z,8Z,11Z,14Z)-OH(17)/24:1(15Z)); PA(20:4(5Z,8Z,11Z,14Z)-OH(17)/2:0); PA(20:4(5Z,8Z,11Z,14Z)-OH(17)/8:0); PA(20:4(5Z,8Z,11Z,14Z)-OH(17)/a-13:0); PA(20:4(5Z,8Z,11Z,14Z)-OH(17)/a-15:0); PA(20:4(5Z,8Z,11Z,14Z)-OH(17)/a-17:0); PA(20:4(5Z,8Z,11Z,14Z)-OH(17)/a-21:0); PA(20:4(5Z,8Z,11Z,14Z)-OH(17)/a-25:0); PA(20:4(5Z,8Z,11Z,14Z)-OH(17)/i-12:0); PA(20:4(5Z,8Z,11Z,14Z)-OH(17)/i-13:0); PA(20:4(5Z,8Z,11Z,14Z)-OH(17)/i-14:0); PA(20:4(5Z,8Z,11Z,14Z)-OH(17)/i-15:0); PA(20:4(5Z,8Z,11Z,14Z)-OH(17)/i-16:0); PA(20:4(5Z,8Z,11Z,14Z)-OH(17)/i-17:0); PA(20:4(5Z,8Z,11Z,14Z)-OH(17)/i-18:0); PA(20:4(5Z,8Z,11Z,14Z)-OH(17)/i-19:0); PA(20:4(5Z,8Z,11Z,14Z)-OH(17)/i-20:0); PA(20:4(5Z,8Z,11Z,14Z)-OH(17)/i-21:0); PA(20:4(5Z,8Z,11Z,14Z)-OH(17)/i-22:0); PA(20:4(5Z,8Z,11Z,14Z)-OH(17)/i-24:0); PA(20:4(5Z,8Z,11Z,14Z)-OH(17)/P-16:0); PA(20:4(5Z,8Z,11Z,14Z)-OH(18R)/10:0); PA(20:4(5Z,8Z,11Z,14Z)-OH(18R)/12:0); PA(20:4(5Z,8Z,11Z,14Z)-OH(18R)/13:0); PA(20:4(5Z,8Z,11Z,14Z)-OH(18R)/14:0); PA(20:4(5Z,8Z,11Z,14Z)-OH(18R)/14:1(9Z)); PA(20:4(5Z,8Z,11Z,14Z)-OH(18R)/15:0); PA(20:4(5Z,8Z,11Z,14Z)-OH(18R)/16:0); PA(20:4(5Z,8Z,11Z,14Z)-OH(18R)/16:1(9Z)); PA(20:4(5Z,8Z,11Z,14Z)-OH(18R)/17:0); PA(20:4(5Z,8Z,11Z,14Z)-OH(18R)/18:0); PA(20:4(5Z,8Z,11Z,14Z)-OH(18R)/18:1(11Z)); PA(20:4(5Z,8Z,11Z,14Z)-OH(18R)/18:1(9Z)); PA(20:4(5Z,8Z,11Z,14Z)-OH(18R)/18:2(9Z,11Z)); PA(20:4(5Z,8Z,11Z,14Z)-OH(18R)/18:2(9Z,12Z)); PA(20:4(5Z,8Z,11Z,14Z)-OH(18R)/18:3(6Z,9Z,12Z)); PA(20:4(5Z,8Z,11Z,14Z)-OH(18R)/18:3(9Z,12Z,15Z)); PA(20:4(5Z,8Z,11Z,14Z)-OH(18R)/18:4(6Z,9Z,12Z,15Z)); PA(20:4(5Z,8Z,11Z,14Z)-OH(18R)/19:0); PA(20:4(5Z,8Z,11Z,14Z)-OH(18R)/19:2(10Z,13Z)); PA(20:4(5Z,8Z,11Z,14Z)-OH(18R)/20:0); PA(20:4(5Z,8Z,11Z,14Z)-OH(18R)/20:1(11Z)); PA(20:4(5Z,8Z,11Z,14Z)-OH(18R)/20:2(11Z,14Z)); PA(20:4(5Z,8Z,11Z,14Z)-OH(18R)/20:3(5Z,8Z,11Z)); PA(20:4(5Z,8Z,11Z,14Z)-OH(18R)/20:3(8Z,11Z,14Z)); PA(20:4(5Z,8Z,11Z,14Z)-OH(18R)/20:4(5Z,8Z,11Z,14Z)); PA(20:4(5Z,8Z,11Z,14Z)-OH(18R)/20:4(8Z,11Z,14Z,17Z)); PA(20:4(5Z,8Z,11Z,14Z)-OH(18R)/20:5(5Z,8Z,11Z,14Z,17Z)); PA(20:4(5Z,8Z,11Z,14Z)-OH(18R)/21:0); PA(20:4(5Z,8Z,11Z,14Z)-OH(18R)/22:0); PA(20:4(5Z,8Z,11Z,14Z)-OH(18R)/22:1(13Z)); PA(20:4(5Z,8Z,11Z,14Z)-OH(18R)/22:2(13Z,16Z)); PA(20:4(5Z,8Z,11Z,14Z)-OH(18R)/22:4(7Z,10Z,13Z,16Z)); PA(20:4(5Z,8Z,11Z,14Z)-OH(18R)/22:5(4Z,7Z,10Z,13Z,16Z)); PA(20:4(5Z,8Z,11Z,14Z)-OH(18R)/22:5(7Z,10Z,13Z,16Z,19Z)); PA(20:4(5Z,8Z,11Z,14Z)-OH(18R)/22:6(4Z,7Z,10Z,13Z,16Z,19Z)); PA(20:4(5Z,8Z,11Z,14Z)-OH(18R)/24:0); PA(20:4(5Z,8Z,11Z,14Z)-OH(18R)/24:1(15Z)); PA(20:4(5Z,8Z,11Z,14Z)-OH(18R)/2:0); PA(20:4(5Z,8Z,11Z,14Z)-OH(18R)/8:0); PA(20:4(5Z,8Z,11Z,14Z)-OH(18R)/a-13:0); PA(20:4(5Z,8Z,11Z,14Z)-OH(18R)/a-15:0); PA(20:4(5Z,8Z,11Z,14Z)-OH(18R)/a-17:0); PA(20:4(5Z,8Z,11Z,14Z)-OH(18R)/a-21:0); PA(20:4(5Z,8Z,11Z,14Z)-OH(18R)/a-25:0); PA(20:4(5Z,8Z,11Z,14Z)-OH(18R)/i-12:0); PA(20:4(5Z,8Z,11Z,14Z)-OH(18R)/i-13:0); PA(20:4(5Z,8Z,11Z,14Z)-OH(18R)/i-14:0); PA(20:4(5Z,8Z,11Z,14Z)-OH(18R)/i-15:0); PA(20:4(5Z,8Z,11Z,14Z)-OH(18R)/i-16:0); PA(20:4(5Z,8Z,11Z,14Z)-OH(18R)/i-17:0); PA(20:4(5Z,8Z,11Z,14Z)-OH(18R)/i-18:0); PA(20:4(5Z,8Z,11Z,14Z)-OH(18R)/i-19:0); PA(20:4(5Z,8Z,11Z,14Z)-OH(18R)/i-20:0); PA(20:4(5Z,8Z,11Z,14Z)-OH(18R)/i-21:0); PA(20:4(5Z,8Z,11Z,14Z)-OH(18R)/i-22:0); PA(20:4(5Z,8Z,11Z,14Z)-OH(18R)/i-24:0); PA(20:4(5Z,8Z,11Z,14Z)-OH(18R)/P-16:0); PA(20:4(5Z,8Z,11Z,14Z)-OH(19S)/10:0); PA(20:4(5Z,8Z,11Z,14Z)-OH(19S)/12:0); PA(20:4(5Z,8Z,11Z,14Z)-OH(19S)/13:0); PA(20:4(5Z,8Z,11Z,14Z)-OH(19S)/14:0); PA(20:4(5Z,8Z,11Z,14Z)-OH(19S)/14:1(9Z)); PA(20:4(5Z,8Z,11Z,14Z)-OH(19S)/15:0); PA(20:4(5Z,8Z,11Z,14Z)-OH(19S)/16:0); PA(20:4(5Z,8Z,11Z,14Z)-OH(19S)/16:1(9Z)); PA(20:4(5Z,8Z,11Z,14Z)-OH(19S)/17:0); PA(20:4(5Z,8Z,11Z,14Z)-OH(19S)/18:0); PA(20:4(5Z,8Z,11Z,14Z)-OH(19S)/18:1(11Z)); PA(20:4(5Z,8Z,11Z,14Z)-OH(19S)/18:1(9Z)); PA(20:4(5Z,8Z,11Z,14Z)-OH(19S)/18:2(9Z,11Z)); PA(20:4(5Z,8Z,11Z,14Z)-OH(19S)/18:2(9Z,12Z)); PA(20:4(5Z,8Z,11Z,14Z)-OH(19S)/18:3(6Z,9Z,12Z)); PA(20:4(5Z,8Z,11Z,14Z)-OH(19S)/18:3(9Z,12Z,15Z)); PA(20:4(5Z,8Z,11Z,14Z)-OH(19S)/18:4(6Z,9Z,12Z,15Z)); PA(20:4(5Z,8Z,11Z,14Z)-OH(19S)/19:0); PA(20:4(5Z,8Z,11Z,14Z)-OH(19S)/19:2(10Z,13Z)); PA(20:4(5Z,8Z,11Z,14Z)-OH(19S)/20:0); PA(20:4(5Z,8Z,11Z,14Z)-OH(19S)/20:1(11Z)); PA(20:4(5Z,8Z,11Z,14Z)-OH(19S)/20:2(11Z,14Z)); PA(20:4(5Z,8Z,11Z,14Z)-OH(19S)/20:3(5Z,8Z,11Z)); PA(20:4(5Z,8Z,11Z,14Z)-OH(19S)/20:3(8Z,11Z,14Z)); PA(20:4(5Z,8Z,11Z,14Z)-OH(19S)/20:4(5Z,8Z,11Z,14Z)); PA(20:4(5Z,8Z,11Z,14Z)-OH(19S)/20:4(8Z,11Z,14Z,17Z)); PA(20:4(5Z,8Z,11Z,14Z)-OH(19S)/20:5(5Z,8Z,11Z,14Z,17Z)); PA(20:4(5Z,8Z,11Z,14Z)-OH(19S)/21:0); PA(20:4(5Z,8Z,11Z,14Z)-OH(19S)/22:0); PA(20:4(5Z,8Z,11Z,14Z)-OH(19S)/22:1(13Z)); PA(20:4(5Z,8Z,11Z,14Z)-OH(19S)/22:2(13Z,16Z)); PA(20:4(5Z,8Z,11Z,14Z)-OH(19S)/22:4(7Z,10Z,13Z,16Z)); PA(20:4(5Z,8Z,11Z,14Z)-OH(19S)/22:5(4Z,7Z,10Z,13Z,16Z)); PA(20:4(5Z,8Z,11Z,14Z)-OH(19S)/22:5(7Z,10Z,13Z,16Z,19Z)); PA(20:4(5Z,8Z,11Z,14Z)-OH(19S)/22:6(4Z,7Z,10Z,13Z,16Z,19Z)); PA(20:4(5Z,8Z,11Z,14Z)-OH(19S)/24:0); PA(20:4(5Z,8Z,11Z,14Z)-OH(19S)/24:1(15Z)); PA(20:4(5Z,8Z,11Z,14Z)-OH(19S)/2:0); PA(20:4(5Z,8Z,11Z,14Z)-OH(19S)/8:0); PA(20:4(5Z,8Z,11Z,14Z)-OH(19S)/a-13:0); PA(20:4(5Z,8Z,11Z,14Z)-OH(19S)/a-15:0); PA(20:4(5Z,8Z,11Z,14Z)-OH(19S)/a-17:0); PA(20:4(5Z,8Z,11Z,14Z)-OH(19S)/a-21:0); PA(20:4(5Z,8Z,11Z,14Z)-OH(19S)/a-25:0); PA(20:4(5Z,8Z,11Z,14Z)-OH(19S)/i-12:0); PA(20:4(5Z,8Z,11Z,14Z)-OH(19S)/i-13:0); PA(20:4(5Z,8Z,11Z,14Z)-OH(19S)/i-14:0); PA(20:4(5Z,8Z,11Z,14Z)-OH(19S)/i-15:0); PA(20:4(5Z,8Z,11Z,14Z)-OH(19S)/i-16:0); PA(20:4(5Z,8Z,11Z,14Z)-OH(19S)/i-17:0); PA(20:4(5Z,8Z,11Z,14Z)-OH(19S)/i-18:0); PA(20:4(5Z,8Z,11Z,14Z)-OH(19S)/i-19:0); PA(20:4(5Z,8Z,11Z,14Z)-OH(19S)/i-20:0); PA(20:4(5Z,8Z,11Z,14Z)-OH(19S)/i-21:0); PA(20:4(5Z,8Z,11Z,14Z)-OH(19S)/i-22:0); PA(20:4(5Z,8Z,11Z,14Z)-OH(19S)/i-24:0); PA(20:4(5Z,8Z,11Z,14Z)-OH(19S)/P-16:0); PA(20:4(5Z,8Z,11Z,14Z)-OH(20)/10:0); PA(20:4(5Z,8Z,11Z,14Z)-OH(20)/12:0); PA(20:4(5Z,8Z,11Z,14Z)-OH(20)/13:0); PA(20:4(5Z,8Z,11Z,14Z)-OH(20)/14:0); PA(20:4(5Z,8Z,11Z,14Z)-OH(20)/14:1(9Z)); PA(20:4(5Z,8Z,11Z,14Z)-OH(20)/15:0); PA(20:4(5Z,8Z,11Z,14Z)-OH(20)/16:0); PA(20:4(5Z,8Z,11Z,14Z)-OH(20)/16:1(9Z)); PA(20:4(5Z,8Z,11Z,14Z)-OH(20)/17:0); PA(20:4(5Z,8Z,11Z,14Z)-OH(20)/18:0); PA(20:4(5Z,8Z,11Z,14Z)-OH(20)/18:1(11Z)); PA(20:4(5Z,8Z,11Z,14Z)-OH(20)/18:1(9Z)); PA(20:4(5Z,8Z,11Z,14Z)-OH(20)/18:2(9Z,11Z)); PA(20:4(5Z,8Z,11Z,14Z)-OH(20)/18:2(9Z,12Z)); PA(20:4(5Z,8Z,11Z,14Z)-OH(20)/18:3(6Z,9Z,12Z)); PA(20:4(5Z,8Z,11Z,14Z)-OH(20)/18:3(9Z,12Z,15Z)); PA(20:4(5Z,8Z,11Z,14Z)-OH(20)/18:4(6Z,9Z,12Z,15Z)); PA(20:4(5Z,8Z,11Z,14Z)-OH(20)/19:0); PA(20:4(5Z,8Z,11Z,14Z)-OH(20)/19:2(10Z,13Z)); PA(20:4(5Z,8Z,11Z,14Z)-OH(20)/20:0); PA(20:4(5Z,8Z,11Z,14Z)-OH(20)/20:1(11Z)); PA(20:4(5Z,8Z,11Z,14Z)-OH(20)/20:2(11Z,14Z)); PA(20:4(5Z,8Z,11Z,14Z)-OH(20)/20:3(5Z,8Z,11Z)); PA(20:4(5Z,8Z,11Z,14Z)-OH(20)/20:3(8Z,11Z,14Z)); PA(20:4(5Z,8Z,11Z,14Z)-OH(20)/20:4(5Z,8Z,11Z,14Z)); PA(20:4(5Z,8Z,11Z,14Z)-OH(20)/20:4(8Z,11Z,14Z,17Z)); PA(20:4(5Z,8Z,11Z,14Z)-OH(20)/20:5(5Z,8Z,11Z,14Z,17Z)); PA(20:4(5Z,8Z,11Z,14Z)-OH(20)/21:0); PA(20:4(5Z,8Z,11Z,14Z)-OH(20)/22:0); PA(20:4(5Z,8Z,11Z,14Z)-OH(20)/22:1(13Z)); PA(20:4(5Z,8Z,11Z,14Z)-OH(20)/22:2(13Z,16Z)); PA(20:4(5Z,8Z,11Z,14Z)-OH(20)/22:4(7Z,10Z,13Z,16Z)); PA(20:4(5Z,8Z,11Z,14Z)-OH(20)/22:5(4Z,7Z,10Z,13Z,16Z)); PA(20:4(5Z,8Z,11Z,14Z)-OH(20)/22:5(7Z,10Z,13Z,16Z,19Z)); PA(20:4(5Z,8Z,11Z,14Z)-OH(20)/22:6(4Z,7Z,10Z,13Z,16Z,19Z)); PA(20:4(5Z,8Z,11Z,14Z)-OH(20)/24:0); PA(20:4(5Z,8Z,11Z,14Z)-OH(20)/24:1(15Z)); PA(20:4(5Z,8Z,11Z,14Z)-OH(20)/2:0); PA(20:4(5Z,8Z,11Z,14Z)-OH(20)/8:0); PA(20:4(5Z,8Z,11Z,14Z)-OH(20)/a-13:0); PA(20:4(5Z,8Z,11Z,14Z)-OH(20)/a-15:0); PA(20:4(5Z,8Z,11Z,14Z)-OH(20)/a-17:0); PA(20:4(5Z,8Z,11Z,14Z)-OH(20)/a-21:0); PA(20:4(5Z,8Z,11Z,14Z)-OH(20)/a-25:0); PA(20:4(5Z,8Z,11Z,14Z)-OH(20)/i-12:0); PA(20:4(5Z,8Z,11Z,14Z)-OH(20)/i-13:0); PA(20:4(5Z,8Z,11Z,14Z)-OH(20)/i-14:0); PA(20:4(5Z,8Z,11Z,14Z)-OH(20)/i-15:0); PA(20:4(5Z,8Z,11Z,14Z)-OH(20)/i-16:0); PA(20:4(5Z,8Z,11Z,14Z)-OH(20)/i-17:0); PA(20:4(5Z,8Z,11Z,14Z)-OH(20)/i-18:0); PA(20:4(5Z,8Z,11Z,14Z)-OH(20)/i-19:0); PA(20:4(5Z,8Z,11Z,14Z)-OH(20)/i-20:0); PA(20:4(5Z,8Z,11Z,14Z)-OH(20)/i-21:0); PA(20:4(5Z,8Z,11Z,14Z)-OH(20)/i-22:0); PA(20:4(5Z,8Z,11Z,14Z)-OH(20)/i-24:0); PA(20:4(5Z,8Z,11Z,14Z)-OH(20)/P-16:0); PA(20:4(5Z,8Z,11Z,14Z)/14:0); PA(20:4(5Z,8Z,11Z,14Z)/14:1(9Z)); PA(20:4(5Z,8Z,11Z,14Z)/15:0); PA(20:4(5Z,8Z,11Z,14Z)/16:0); PA(20:4(5Z,8Z,11Z,14Z)/16:1(9Z)); PA(20:4(5Z,8Z,11Z,14Z)/18:0); PA(20:4(5Z,8Z,11Z,14Z)/18:1(11Z)); PA(20:4(5Z,8Z,11Z,14Z)/18:1(12Z)-2OH(9,10)); PA(20:4(5Z,8Z,11Z,14Z)/18:1(12Z)-O(9S,10R)); PA(20:4(5Z,8Z,11Z,14Z)/18:1(9Z)); PA(20:4(5Z,8Z,11Z,14Z)/18:1(9Z)-O(12,13)); PA(20:4(5Z,8Z,11Z,14Z)/18:2(10E,12Z)+=O(9)); PA(20:4(5Z,8Z,11Z,14Z)/18:2(9Z,11E)+=O(13)); PA(20:4(5Z,8Z,11Z,14Z)/18:2(9Z,12Z)); PA(20:4(5Z,8Z,11Z,14Z)/18:3(10,12,15)-OH(9)); PA(20:4(5Z,8Z,11Z,14Z)/18:3(6Z,9Z,12Z)); PA(20:4(5Z,8Z,11Z,14Z)/18:3(9,11,15)-OH(13)); PA(20:4(5Z,8Z,11Z,14Z)/18:3(9Z,12Z,15Z)); PA(20:4(5Z,8Z,11Z,14Z)/18:4(6Z,9Z,12Z,15Z)); PA(20:4(5Z,8Z,11Z,14Z)/20:0); PA(20:4(5Z,8Z,11Z,14Z)/20:1(11Z)); PA(20:4(5Z,8Z,11Z,14Z)/20:2(11Z,14Z)); PA(20:4(5Z,8Z,11Z,14Z)/20:3(5Z,11Z,14Z)-O(8,9)); PA(20:4(5Z,8Z,11Z,14Z)/20:3(5Z,8Z,11Z)); PA(20:4(5Z,8Z,11Z,14Z)/20:3(5Z,8Z,11Z)-O(14R,15S)); PA(20:4(5Z,8Z,11Z,14Z)/20:3(5Z,8Z,14Z)-O(11S,12R)); PA(20:4(5Z,8Z,11Z,14Z)/20:3(6,8,11)-OH(5)); PA(20:4(5Z,8Z,11Z,14Z)/20:3(8Z,11Z,14Z)); PA(20:4(5Z,8Z,11Z,14Z)/20:3(8Z,11Z,14Z)-2OH(5,6)); PA(20:4(5Z,8Z,11Z,14Z)/20:3(8Z,11Z,14Z)-O(5,6)); PA(20:4(5Z,8Z,11Z,14Z)/20:4(5E,8Z,12Z,14Z)-OH(11R)); PA(20:4(5Z,8Z,11Z,14Z)/20:4(5Z,7E,11Z,14Z)-OH(9)); PA(20:4(5Z,8Z,11Z,14Z)/20:4(5Z,8Z,10E,14Z)-OH(12S)); PA(20:4(5Z,8Z,11Z,14Z)/20:4(5Z,8Z,11Z,13E)+=O(15)); PA(20:4(5Z,8Z,11Z,14Z)/20:4(5Z,8Z,11Z,13E)-OH(15S)); PA(20:4(5Z,8Z,11Z,14Z)/20:4(5Z,8Z,11Z,14Z)); PA(20:4(5Z,8Z,11Z,14Z)/20:4(5Z,8Z,11Z,14Z)-OH(16R)); PA(20:4(5Z,8Z,11Z,14Z)/20:4(5Z,8Z,11Z,14Z)-OH(17)); PA(20:4(5Z,8Z,11Z,14Z)/20:4(5Z,8Z,11Z,14Z)-OH(18R)); PA(20:4(5Z,8Z,11Z,14Z)/20:4(5Z,8Z,11Z,14Z)-OH(19S)); PA(20:4(5Z,8Z,11Z,14Z)/20:4(5Z,8Z,11Z,14Z)-OH(20)); PA(20:4(5Z,8Z,11Z,14Z)/20:4(6E,8Z,11Z,13E)-2OH(5S,15S)); PA(20:4(5Z,8Z,11Z,14Z)/20:4(6E,8Z,11Z,14Z)+=O(5)); PA(20:4(5Z,8Z,11Z,14Z)/20:4(6E,8Z,11Z,14Z)-OH(5S))